reduced_model_S30 (LewisLabUCSD/iCHO3K): TRANSPORT, GOLGI APPARATUS
Organism: an organism or community that the file does not name
47 reactions and 41 genes.

reaction | equation | compartment | EC | gene rule | PMID
ACGAGBSIDEtg: acgagbside hs intracellular transport | alpha galnac globoside [cytosol] ⇌ alpha galnac globoside [Golgi apparatus] | several | - | - | -
ACGAMtg: N-acetyl-glucosamine golgi transport | n-acetyl-d-glucosamine [Golgi apparatus] ⇌ n-acetyl-d-glucosamine [cytosol] | several | - | Abcc1 | -
ACNACNGAL14ACGLCGALGLUSIDEtg: blood group intracellular transport | 3',8'-ld1 [Golgi apparatus] ⇌ 3',8'-ld1 [cytosol] | several | - | - | -
ACtg: acetate transport, Golgi apparatus | acetate [cytosol] ⇌ acetate [Golgi apparatus] | several | - | Slc16a13 | -
CDPRBTLtg: CDP-ribitol transport | cdp-ribitol [cytosol] → cdp-ribitol [Golgi apparatus] | several | - | Slc38a2 or Slc7a2 or Slc6a14 or Slc7a1 or Slc38a1 or Slc38a4 or Slc7a3 or (Slc6a19 and Cltrn) or (Slc6a19 and Ace2) | -
CDPtg: CDP intracellular transport | cdp c9h12n3o11p2 [cytosol] ⇌ CDP [Golgi apparatus] | several | - | Slc38a5 or Slc38a3 | -
CERT1gt: ceramide transport protein | n-acylsphingosine [cytosol] ⇌ n-acylsphingosine [Golgi apparatus] | several | - | Cert1 | -
CERT2gt: ceramide transport protein | d-glucosyl-n-acylsphingosine [cytosol] ⇌ d-glucosyl-n-acylsphingosine [Golgi apparatus] | several | - | Cert1 | -
CMPACNAtg: CMP-Sia Golgi transport via CMP antiport | cmp c9h12n3o8p [Golgi apparatus] + cmp-n-acetylneuraminate [cytosol] ⇌ cmp-n-acetylneuraminate [Golgi apparatus] + cmp c9h12n3o8p [cytosol] | several | - | Slc35a1 | -
CO2tg: CO2 Golgi transport | co2 [cytosol] ⇌ co2 [Golgi apparatus] | several | - | - | -
COAtg: CoA transport in Golgi via diffusion | CoA [cytosol] ⇌ CoA [Golgi apparatus] | several | - | - | -
DIGALSGALSIDEtg: digalsgalside hs intracellular transport | digalactosylceramidesulfate [cytosol] ⇌ digalactosylceramidesulfate [Golgi apparatus] | several | - | - | -
DIGALSIDEtg: digalside hs intracellular transport | digalactosylceramide [cytosol] ⇌ digalactosylceramide [Golgi apparatus] | several | - | - | -
FUCACNGALACGLCGALGLUSIDEtg: blood group intracellular transport | iv3-a-neu5ac,iii4-a-fuc-lc4cer [Golgi apparatus] ⇌ iv3-a-neu5ac,iii4-a-fuc-lc4cer [cytosol] | several | - | - | -
FUCFUCFUCGALACGLC13GALACGLCGAL14ACGLCGALGLUSIDEtg: blood group intracellular transport | (gal)4 (glc)1 (glcnac)3 (lfuc)3 (cer)1 (13 - 14) [Golgi apparatus] ⇌ (gal)4 (glc)1 (glcnac)3 (lfuc)3 (cer)1 (13 - 14) [cytosol] | several | - | - | -
GALACGLCGALGBSIDEtg: galacglcgalgbside hs intracellular transport | gal-glcnac-gal globoside [cytosol] ⇌ gal-glcnac-gal globoside [Golgi apparatus] | several | - | - | -
GDPFUCtg: GDPFuc Golgi transport via GMP antiport | gdp-l-fucose [cytosol] + gmp c10h12n5o8p [Golgi apparatus] ⇌ gdp-l-fucose [Golgi apparatus] + gmp c10h12n5o8p [cytosol] | several | - | Slc35c1 | -
GDPtg: GDP cytosol - golgi transport | gdp c10h12n5o11p2 [cytosol] ⇌ gdp c10h12n5o11p2 [Golgi apparatus] | several | - | - | -
GLCtg: glucose transport, Golgi apparatus | d-glucose [cytosol] ⇌ d-glucose [Golgi apparatus] | several | - | Slc2a1 or Slc50a1 | -
H2Otg: H2O transport, Golgi apparatus | h2o [cytosol] ⇌ h2o [Golgi apparatus] | several | - | - | -
HMR_6578 | atp c10h12n5o13p3 [Golgi apparatus] ⇌ atp c10h12n5o13p3 [cytosol] | several | - | Arcn1 or Cope or Copa or Copb1 or Copg2 or Copg1 or Copb2 | -
HMR_7743 | H+ [cytosol] + gdp c10h12n5o11p2 [cytosol] ⇌ H+ [Golgi apparatus] + gdp c10h12n5o11p2 [Golgi apparatus] | several | - | Kpna6 or Xpo7 or Xpo6 | -
NAt3_1g: sodium proton antiporter (H:NA is 1:1) | H+ [Golgi apparatus] + sodium [cytosol] ⇌ H+ [cytosol] + sodium [Golgi apparatus] | several | - | Slc9a7 or Slc9a8 | -
OAGD3tg: oagd3 hs intracellular transport | 9-o-acetylated gd3 [cytosol] ⇌ 9-o-acetylated gd3 [Golgi apparatus] | several | - | - | -
OAGT3tg: oagt3 hs intracellular transport | 9-o-acetylated gt3 [cytosol] ⇌ 9-o-acetylated gt3 [Golgi apparatus] | several | - | - | -
PAPStg: 3'-Phosphoadenylyl sufate Golgi transport | 3'-phosphoadenosine 5'-phosphosulfate; (2r,3s,4r,5r)-5-(6-amino-9h-purin-9-yl)-4-hydroxy-2-({[(sulfonatooxy)phosphinato]oxy}methyl)oxolan-3-yl phosphate [cytosol] ⇌ 3'-phosphoadenosine 5'-phosphosulfate; (2r,3s,4r,5r)-5-(6-amino-9h-purin-9-yl)-4-hydroxy-2-({[(sulfonatooxy)phosphinato]oxy}methyl)oxolan-3-yl phosphate [Golgi apparatus] | several | - | Slc35b2 | -
PAPtg: adenosine 3',5'-bisphosphate Golgi transport | adenosine 3',5'-bismonophosphate [Golgi apparatus] → adenosine 3',5'-bismonophosphate [cytosol] | several | - | - | -
PCHOL_HStg: phosphatidylcholine scramblase | phosphatidylcholine [cytosol] ⇌ phosphatidylcholine [Golgi apparatus] | several | - | - | -
PItg: phosphate transport, Golgi apparatus | phosphate [Golgi apparatus] → phosphate [cytosol] | several | - | - | -
SPHMYLNtg: sphingomyelin intracellular transport | sphingomyelin betaine [cytosol] ⇌ sphingomyelin betaine [Golgi apparatus] | several | - | - | -
SameRxns108 | 1-phosphatidyl-1d-myo-inositol(1-) [Golgi apparatus] ⇌ 1-phosphatidyl-1d-myo-inositol(1-) [cytosol] | several | - | - | -
SameRxns109 | phosphatidylinositol 4,5-bisphosphate [Golgi apparatus] ⇌ phosphatidylinositol 4,5-bisphosphate [cytosol] | several | - | - | -
SameRxns148 | trihexosyl ceramide [cytosol] ⇌ trihexosyl ceramide [Golgi apparatus] | several | - | - | -
SameRxns150 | gt3 [cytosol] ⇌ gt3 [Golgi apparatus] | several | - | - | -
SameRxns165 | atp c10h12n5o13p3 [Golgi apparatus] ⇌ atp c10h12n5o13p3 [extracellular space] | several | - | - | -
Ser_Thrtg: Ser/Thr transport (from golgi to lysosome) | protein-linked serine or threonine residue (o-glycosylation site) [Golgi apparatus] ⇌ protein-linked serine or threonine residue (o-glycosylation site) [lysosome] | several | - | - | -
XSERtg: Xyl-L-Ser (protein) transport from endoplasmic reticulum to Golgi apparatus | xyl-l-ser (protein) [endoplasmic reticulum] → xyl-l-ser (protein) [Golgi apparatus] | several | - | - | -
DAG_HStg: Diacylglycerol Golgi Export | Diacylglycerol [Golgi apparatus] → Diacylglycerol [cytosol] | several | - | - | -
CHSTEROLtg: cholesterol efflux (ATP depedent), golgi | atp c10h12n5o13p3 [cytosol] + h2o [cytosol] + chsterol c [Golgi apparatus] → H+ [cytosol] + phosphate [cytosol] + adp c10h12n5o10p2 [cytosol] + chsterol c [cytosol] | several | - | Abca1 | -
HMR_1916: HMR 1916 | chsterol c [cytosol] ⇌ chsterol c [Golgi apparatus] | several | - | Npc1 or Npc2 | -
MG2t4g: magnesium efflux, sodium dependent, golgi | sodium [cytosol] + magnesium [Golgi apparatus] → magnesium [cytosol] + sodium [Golgi apparatus] | several | - | LOC100771510 | -
MG2tg: magnesium transport (uniport), golgi | magnesium [cytosol] → magnesium [Golgi apparatus] | several | - | Mmgt1 | -
UDPGALtg: UDP-Gal Golgi transport via CMP antiport | udpgalactose [cytosol] + ump c9h11n2o9p [Golgi apparatus] ⇌ ump c9h11n2o9p [cytosol] + udpgalactose [Golgi apparatus] | several | - | Slc35a2 | -
UDPGLCAtg: UDPGlcA Golgi transport via UMP antiport | ump c9h11n2o9p [cytosol] + udp-d-glucuronate [Golgi apparatus] ⇌ udp-d-glucuronate [cytosol] + ump c9h11n2o9p [Golgi apparatus] | several | - | - | -
UDPXYLtg: UDP-Xyl Golgi transport via CMP antiport | udp-d-xylose [cytosol] + ump c9h11n2o9p [Golgi apparatus] ⇌ ump c9h11n2o9p [cytosol] + udp-d-xylose [Golgi apparatus] | several | - | Slc35b4 | -
UGALNACtg: UDP-GalNAc Golgi transport via CMP antiport | udp-n-acetyl-d-galactosamine [cytosol] + ump c9h11n2o9p [Golgi apparatus] ⇌ ump c9h11n2o9p [cytosol] + udp-n-acetyl-d-galactosamine [Golgi apparatus] | several | - | Slc35a2 | -
UGLCNACtg: UDP-GlcNAc Golgi transport via CMP antiport | udp-n-acetyl-d-glucosamine [cytosol] + ump c9h11n2o9p [Golgi apparatus] ⇌ ump c9h11n2o9p [cytosol] + udp-n-acetyl-d-glucosamine [Golgi apparatus] | several | - | Slc35a3 or Slc35b4 or Slc35d2 | -